Aggregatibacter aphrophilus NJ8700 (cgj-tang/MAMBO_MCMC_run): Nucleotide interconversion
Organism: Aggregatibacter aphrophilus NJ8700
17 reactions and 8 genes.
The model file names no subsystems; reactions are grouped by the subsystem or pathway that their identifiers have in BiGG, VMH, KEGG or MetaCyc, so a group may be only a fragment of its pathway.

reaction | equation | compartment | EC | gene rule | PMID
23PDE2: 2,3-Cyclic UMP 3-nucleotidohydrolase | 2',3'-cyclic UMP(1-) + H2O -> 3'-UMP(2-) + H+ | cytosol | 3.1.4.16 | g.2675.peg.404 [g3] or g.2675.peg.817 [g4] | -
23PDE4: 2,3-Cyclic CMP 3-nucleotidohydrolase | 2,3-Cyclic CMP + H2O -> 3-cmp + H+ | cytosol | 3.1.4.16 | g.2675.peg.817 [g4] or g.2675.peg.404 [g3] | -
23PDE7: 2,3-Cyclic AMP 3-nucleotidohydrolase | 2,3-Cyclic AMP + H2O -> 3'-AMP(2-) + H+ | cytosol | 3.1.4.16 | g.2675.peg.817 [g4] or g.2675.peg.404 [g3] | -
23PDE9: 2,3-Cyclic GMP 3-nucleotidohydrolase | 2,3-Cyclic GMP + H2O -> 3-GMP + H+ | cytosol | 3.1.4.16 | g.2675.peg.817 [g4] or g.2675.peg.404 [g3] | -
ADAD: deoxycytidine kinase | ATP + Deoxycytidine <-> ADP + dCMP + H+ | cytosol | 2.7.1.74 | - | -
ADK10: adenylate kinase (dTTP) | AMP + dTTP <-> ADP + dTDP | cytosol | - | 634176.4.peg.427 [g56] | -
ADK11: adenylate kinase (dUTP) | AMP + dUTP <-> ADP + dUDP | cytosol | - | 634176.4.peg.427 [g56] | -
URIDK3: ATP:dUMP phosphotransferase | ATP + dUMP <-> ADP + dUDP | cytosol | 3.2.1.18 | g.2675.peg.965 [g190] | -
ADK5: adenylate kinase (CTP) | AMP + CTP <-> ADP + CDP | cytosol | - | 634176.4.peg.427 [g56] | -
ADK7: adenylate kinase (dATP) | AMP + dATP <-> ADP + dADP | cytosol | - | 634176.4.peg.427 [g56] | -
r0345: ATP:AMP phosphotransferase Purine metabolism EC:2.7.4.11 | ATP + dAMP(2-) <-> ADP + dADP | cytosol | 2.7.4.11 | g.2675.peg.1409 [g57] | -
ADK8: adenylate kinase (dCTP) | AMP + dCTP <-> ADP + dCDP | cytosol | - | 634176.4.peg.427 [g56] | -
ADK9: adenylate kinase (dGTP) | AMP + dGTP <-> ADP + dGDP | cytosol | - | 634176.4.peg.427 [g56] | -
CYTDK3: ITPcytidine 5-phosphotransferase | Cytidine + ITP(3-) -> CMP + H+ + IDP(3-) | cytosol | 2.7.4.14 | g.2675.peg.1584 [g173] | -
CYTDK4: UTPcytidine 5-phosphotransferase | Cytidine + UTP -> CMP + H+ + UDP | cytosol | 2.7.1.48 | g.2675.peg.8 [g172] | -
UTPATPT: Uridine triphosphate:AMP phosphotransferase | AMP + UTP <-> ADP + UDP | cytosol | 2.7.4.10 | 634176.4.peg.427 [g56] | -
r1384: Guanosine aminohydrolase EC:3.5.4.15 | Guanosine + H2O + H+ <-> Ammonium + xanthosine | cytosol | 3.5.4.15 | g.2675.peg.990 [g503] | -